# Purine metabolism - Campylobacter lari RM16701
KEGG pathway clr00230
Organism: Campylobacter lari RM16701 (Prokaryotes > Bacteria > Campylobacterota > Campylobacter)
Projected from a reference pathway through KEGG orthologs, so not all of it need apply to this organism.
Class: Metabolism > Nucleotide metabolism

Guanine ribonucleotide biosynthesis, IMP => GDP,GTP (module M00050, complete in this genome):
(1) IMP => Xanthosine 5'-phosphate. IMP + NAD+ + H2O <=> Xanthosine 5'-phosphate + NADH + H+ (R01130, EC 1.1.1.205). Catalysed by IMP dehydrogenase: guaB (UPTC16701_1134).
(2) Xanthosine 5'-phosphate => GMP. ATP + Xanthosine 5'-phosphate + Ammonia <=> AMP + Diphosphate + GMP (R01230, EC 6.3.5.2). Catalysed by GMP synthase (glutamine-hydrolysing): guaA (UPTC16701_0500). Alternatively: ATP + Xanthosine 5'-phosphate + L-Glutamine + H2O <=> AMP + Diphosphate + GMP + L-Glutamate (R01231, EC 6.3.5.2). Catalysed by GMP synthase (glutamine-hydrolysing): guaA.
(3) GMP <=> GDP. ATP + GMP <=> ADP + GDP (R00332, EC 2.7.4.8). Catalysed by guanylate kinase: gmk (UPTC16701_1061).
(4) GDP <=> GTP. ATP + GDP <=> ADP + GTP (R00330, EC 2.7.4.6). Catalysed by nucleoside-diphosphate kinase: ndk (UPTC16701_1304).

Adenine ribonucleotide biosynthesis, IMP => ADP,ATP (module M00049, complete in this genome):
(1) IMP => N6-(1,2-Dicarboxyethyl)-AMP. GTP + IMP + L-Aspartate <=> GDP + Orthophosphate + N6-(1,2-Dicarboxyethyl)-AMP (R01135, EC 6.3.4.4). Catalysed by adenylosuccinate synthase: purA (UPTC16701_0363).
(2) N6-(1,2-Dicarboxyethyl)-AMP => AMP. N6-(1,2-Dicarboxyethyl)-AMP <=> Fumarate + AMP (R01083, EC 4.3.2.2). Catalysed by adenylosuccinate lyase: purB (UPTC16701_0027).
(3) AMP <=> ADP. ATP + AMP <=> 2 ADP (R00127, EC 2.7.4.3). Catalysed by adenylate kinase: adk (UPTC16701_0650).
(4) ADP <=> ATP. ATP + NDP <=> ADP + Nucleoside triphosphate (R00331, EC 2.7.4.6). Catalysed by nucleoside-diphosphate kinase: ndk.

Deoxyribonucleotide biosynthesis, ADP/GDP/CDP/UDP => dATP/dGTP/dCTP/dUTP (module M00053, complete in this genome):
(1) ADP => dADP. dADP + Thioredoxin disulfide + H2O <=> Thioredoxin + ADP (R02017, EC 1.17.4.1). Catalysed by ribonucleoside-diphosphate reductase alpha chain: nrdA (UPTC16701_0028); ribonucleoside-diphosphate reductase beta chain: nrdB (UPTC16701_1478).
(2) dADP <=> dATP. ATP + dADP <=> ADP + dATP (R01137, EC 2.7.4.6). Catalysed by nucleoside-diphosphate kinase: ndk.
(3) New starting compound: GDP => dGDP. dGDP + Thioredoxin disulfide + H2O <=> GDP + Thioredoxin (R02019, EC 1.17.4.1). Catalysed by ribonucleoside-diphosphate reductase alpha chain: nrdA; ribonucleoside-diphosphate reductase beta chain: nrdB.
(4) dGDP <=> dGTP. ATP + dGDP <=> ADP + dGTP (R01857, EC 2.7.4.6). Catalysed by nucleoside-diphosphate kinase: ndk.
(5) New starting compound: CDP => dCDP. dCDP + Thioredoxin disulfide + H2O <=> Thioredoxin + CDP (R02024, EC 1.17.4.1). Catalysed by ribonucleoside-diphosphate reductase alpha chain: nrdA; ribonucleoside-diphosphate reductase beta chain: nrdB.
(6) dCDP => dCTP. ATP + dCDP <=> ADP + dCTP (R02326, EC 2.7.4.6). Catalysed by nucleoside-diphosphate kinase: ndk.
(7) New starting compound: UDP => dUDP. dUDP + Thioredoxin disulfide + H2O <=> Thioredoxin + UDP (R02018, EC 1.17.4.1). Catalysed by ribonucleoside-diphosphate reductase alpha chain: nrdA; ribonucleoside-diphosphate reductase beta chain: nrdB.
(8) dUDP => dUTP. ATP + dUDP <=> ADP + dUTP (R02331, EC 2.7.4.6). Catalysed by nucleoside-diphosphate kinase: ndk.

De novo purine biosynthesis, PRPP + glutamine => IMP (module M00048, partly present):
(1) 5-Phospho-alpha-D-ribose 1-diphosphate + L-Glutamine => 5-Phosphoribosylamine. 5-Phosphoribosylamine + Diphosphate + L-Glutamate <=> L-Glutamine + 5-Phospho-alpha-D-ribose 1-diphosphate + H2O (R01072, EC 2.4.2.14). Catalysed by amidophosphoribosyltransferase: purF (UPTC16701_1379).
(2) 5-Phosphoribosylamine => 5'-Phosphoribosylglycinamide. ATP + 5-Phosphoribosylamine + Glycine <=> ADP + Orthophosphate + 5'-Phosphoribosylglycinamide (R04144, EC 6.3.4.13). Catalysed by phosphoribosylamine---glycine ligase: purD (UPTC16701_0503).
(3) 5'-Phosphoribosylglycinamide => 5'-Phosphoribosyl-N-formylglycinamide. 10-Formyltetrahydrofolate + 5'-Phosphoribosylglycinamide <=> Tetrahydrofolate + 5'-Phosphoribosyl-N-formylglycinamide (R04325, EC 2.1.2.2). Catalysed by phosphoribosylglycinamide formyltransferase 1: purN (UPTC16701_1439).
(4) 5'-Phosphoribosyl-N-formylglycinamide => 2-(Formamido)-N1-(5'-phosphoribosyl)acetamidine. ATP + 5'-Phosphoribosyl-N-formylglycinamide + L-Glutamine + H2O <=> ADP + Orthophosphate + 2-(Formamido)-N1-(5'-phosphoribosyl)acetamidine + L-Glutamate (R04463, EC 6.3.5.3). Catalysed by phosphoribosylformylglycinamidine synthase subunit PurS: purS (UPTC16701_0722); phosphoribosylformylglycinamidine synthase subunit PurQ / glutaminase: purQ (UPTC16701_0721); phosphoribosylformylglycinamidine synthase subunit PurL: purL (UPTC16701_0544).
(5) 2-(Formamido)-N1-(5'-phosphoribosyl)acetamidine => Aminoimidazole ribotide. ATP + 2-(Formamido)-N1-(5'-phosphoribosyl)acetamidine <=> ADP + Orthophosphate + Aminoimidazole ribotide (R04208, EC 6.3.3.1). Catalysed by phosphoribosylformylglycinamidine cyclo-ligase: purM (UPTC16701_0061).
(6) Aminoimidazole ribotide => 5-Carboxyamino-1-(5-phospho-D-ribosyl)imidazole. Reaction R07404. No gene is listed for this step.
(7) 5-Carboxyamino-1-(5-phospho-D-ribosyl)imidazole <=> 1-(5-Phospho-D-ribosyl)-5-amino-4-imidazolecarboxylate (R07405, EC 5.4.99.18). Catalysed by 5-(carboxyamino)imidazole ribonucleotide mutase: purE (UPTC16701_0972).
(8) 1-(5-Phospho-D-ribosyl)-5-amino-4-imidazolecarboxylate <=> 1-(5'-Phosphoribosyl)-5-amino-4-(N-succinocarboxamide)-imidazole. ATP + 1-(5-Phospho-D-ribosyl)-5-amino-4-imidazolecarboxylate + L-Aspartate <=> ADP + Orthophosphate + 1-(5'-Phosphoribosyl)-5-amino-4-(N-succinocarboxamide)-imidazole (R04591, EC 6.3.2.6). Catalysed by phosphoribosylaminoimidazole-succinocarboxamide synthase: purC (UPTC16701_0723).
(9) 1-(5'-Phosphoribosyl)-5-amino-4-(N-succinocarboxamide)-imidazole <=> 1-(5'-Phosphoribosyl)-5-amino-4-imidazolecarboxamide. 1-(5'-Phosphoribosyl)-5-amino-4-(N-succinocarboxamide)-imidazole <=> Fumarate + 1-(5'-Phosphoribosyl)-5-amino-4-imidazolecarboxamide (R04559, EC 4.3.2.2). Catalysed by adenylosuccinate lyase: purB.
(10) 1-(5'-Phosphoribosyl)-5-amino-4-imidazolecarboxamide => 1-(5'-Phosphoribosyl)-5-formamido-4-imidazolecarboxamide. 10-Formyltetrahydrofolate + 1-(5'-Phosphoribosyl)-5-amino-4-imidazolecarboxamide <=> Tetrahydrofolate + 1-(5'-Phosphoribosyl)-5-formamido-4-imidazolecarboxamide (R04560, EC 2.1.2.3). Catalysed by phosphoribosylaminoimidazolecarboxamide formyltransferase / IMP cyclohydrolase: purH (UPTC16701_0542).
(11) 1-(5'-Phosphoribosyl)-5-formamido-4-imidazolecarboxamide <=> IMP. IMP + H2O <=> 1-(5'-Phosphoribosyl)-5-formamido-4-imidazolecarboxamide (R01127, EC 3.5.4.10). Catalysed by phosphoribosylaminoimidazolecarboxamide formyltransferase / IMP cyclohydrolase: purH.

Adenine ribonucleotide degradation, AMP => Urate (module M00958, partly present):
(1) AMP => IMP. Reaction R00181. No gene is listed for this step.
(2) IMP => Inosine. IMP + H2O <=> Inosine + Orthophosphate (R01126, EC 3.1.3.5). Catalysed by 5'/3'-nucleotidase: surE (UPTC16701_1348).
(3) From the substrate of step 1: AMP => Adenosine. AMP + H2O <=> Adenosine + Orthophosphate (R00183, EC 3.1.3.5). Catalysed by 5'/3'-nucleotidase: surE.
(4) Adenosine => Inosine. Adenosine + H2O <=> Inosine + Ammonia (R01560, EC 3.5.4.4). Catalysed by purine-nucleoside/S-methyl-5'-thioadenosine phosphorylase / adenosine deaminase: UPTC16701_1073.
(5) Inosine <=> Hypoxanthine. Inosine + Orthophosphate <=> Hypoxanthine + alpha-D-Ribose 1-phosphate (R01863, EC 2.4.2.1). Catalysed by purine-nucleoside/S-methyl-5'-thioadenosine phosphorylase / adenosine deaminase: UPTC16701_1073.
(6) Hypoxanthine => Xanthine. Reaction R01768 or R01769. No gene is listed for this step.
(7) Xanthine => Urate. Reaction R02103 or R02107. No gene is listed for this step.

Guanine ribonucleotide degradation, GMP => Urate (module M00959, partly present):
(1) GMP => Guanosine. GMP + H2O <=> Guanosine + Orthophosphate (R01227, EC 3.1.3.5). Catalysed by 5'/3'-nucleotidase: surE.
(2) Guanosine <=> Guanine. Guanosine + Orthophosphate <=> Guanine + alpha-D-Ribose 1-phosphate (R02147, EC 2.4.2.1). Catalysed by purine-nucleoside/S-methyl-5'-thioadenosine phosphorylase / adenosine deaminase: UPTC16701_1073.
(3) Guanine => Xanthine. Reaction R01676. No gene is listed for this step.
(4) Xanthine => Urate. Reaction R02103 or R02107. No gene is listed for this step.

Further reactions:
D-Ribose 5-phosphate => 5-Phospho-alpha-D-ribose 1-diphosphate. ATP + D-Ribose 5-phosphate <=> AMP + 5-Phospho-alpha-D-ribose 1-diphosphate (R01049, EC 2.7.6.1). Catalysed by ribose-phosphate pyrophosphokinase: prs (UPTC16701_1253).
1-(5'-Phosphoribosyl)-5-amino-4-imidazolecarboxamide <=> 5-Amino-4-imidazolecarboxyamide. 1-(5'-Phosphoribosyl)-5-amino-4-imidazolecarboxamide + Diphosphate <=> 5-Amino-4-imidazolecarboxyamide + 5-Phospho-alpha-D-ribose 1-diphosphate (R04378, EC 2.4.2.7). Catalysed by adenine phosphoribosyltransferase: apt (UPTC16701_0691).
dAMP <=> dADP. ATP + dAMP <=> ADP + dADP (R01547, EC 2.7.4.3). Catalysed by adenylate kinase: adk.
dAMP <=> Deoxyadenosine. dAMP + H2O <=> Deoxyadenosine + Orthophosphate (R02088, EC 3.1.3.5). Catalysed by 5'/3'-nucleotidase: surE.
AMP <=> Adenine. AMP + Diphosphate <=> Adenine + 5-Phospho-alpha-D-ribose 1-diphosphate (R00190, EC 2.4.2.7). Catalysed by adenine phosphoribosyltransferase: apt.
Adenosine <=> Adenine. Adenosine + Orthophosphate <=> Adenine + alpha-D-Ribose 1-phosphate (R01561, EC 2.4.2.1). Catalysed by purine-nucleoside/S-methyl-5'-thioadenosine phosphorylase / adenosine deaminase: UPTC16701_1073.
Xanthine => Xanthosine 5'-phosphate. Xanthosine 5'-phosphate + Diphosphate <=> Xanthine + 5-Phospho-alpha-D-ribose 1-diphosphate (R02142, EC 2.4.2.22). Catalysed by xanthine phosphoribosyltransferase: UPTC16701_0425.
Xanthosine 5'-phosphate => Xanthosine. Xanthosine 5'-phosphate + H2O <=> Xanthosine + Orthophosphate (R02719, EC 3.1.3.5). Catalysed by 5'/3'-nucleotidase: surE.
Urea => HCO3- + Ammonia. Urea + 2 H2O <=> HCO3- + 2 Ammonia (R13420, EC 3.5.1.5). Catalysed by urease subunit alpha: ureB (UPTC16701_0006); urease subunit gamma/beta: ureA (UPTC16701_0005).
ADP => P1,P4-Bis(5'-adenosyl)tetraphosphate. ADP + ATP <=> Orthophosphate + P1,P4-Bis(5'-adenosyl)tetraphosphate (R00126, EC 2.7.7.53). Catalysed by ATP adenylyltransferase: UPTC16701_0895.
3',5'-Cyclic AMP => AMP. 3',5'-Cyclic AMP + H2O <=> AMP (R00191, EC 3.1.4.17). Catalysed by 3',5'-cyclic-nucleotide phosphodiesterase: UPTC16701_0908.
ATP => dATP. ATP + Formate <=> dATP + CO2 + H2O (R11634, EC 1.1.98.6). Catalysed by ribonucleoside-triphosphate reductase (formate): nrdD (UPTC16701_0058).
Guanine => GMP. GMP + Diphosphate <=> Guanine + 5-Phospho-alpha-D-ribose 1-diphosphate (R01229, EC 2.4.2.22). Catalysed by xanthine phosphoribosyltransferase: UPTC16701_0425.
dGTP => dGMP. dGTP + H2O <=> dGMP + Diphosphate (R01855, EC 3.6.1.-). Catalysed by XTP/dITP diphosphohydrolase: UPTC16701_1261.
dGMP <=> Deoxyguanosine. dGMP + H2O <=> Deoxyguanosine + Orthophosphate (R01968, EC 3.1.3.5). Catalysed by 5'/3'-nucleotidase: surE.
dGMP <=> dGDP. ATP + dGMP <=> ADP + dGDP (R02090, EC 2.7.4.8). Catalysed by guanylate kinase: gmk.
N6-Succino-2-amino-2'-deoxyadenylate => dZMP. N6-Succino-2-amino-2'-deoxyadenylate <=> dZMP + Fumarate (R12851, EC 4.3.2.2). Catalysed by adenylosuccinate lyase: purB.
dZMP => dZDP. dZMP + ATP <=> dZDP + ADP (R12852, EC 2.7.4.8). Catalysed by guanylate kinase: gmk.
dZDP => dZTP. dZDP + ATP <=> dZTP + ADP (R12853, EC 2.7.4.6). Catalysed by nucleoside-diphosphate kinase: ndk.
GTP => Guanosine 3'-diphosphate 5'-triphosphate. ATP + GTP <=> AMP + Guanosine 3'-diphosphate 5'-triphosphate (R00429, EC 2.7.6.5). Catalysed by GTP diphosphokinase / guanosine-3',5'-bis(diphosphate) 3'-diphosphatase: spoT (UPTC16701_0617).
Guanosine 3'-diphosphate 5'-triphosphate <=> Guanosine 3',5'-bis(diphosphate). Guanosine 3'-diphosphate 5'-triphosphate + H2O <=> Guanosine 3',5'-bis(diphosphate) + Orthophosphate (R03409, EC 3.6.1.11, 3.6.1.40). Catalysed by exopolyphosphatase / guanosine-5'-triphosphate,3'-diphosphate pyrophosphatase: gppA (UPTC16701_0182), UPTC16701_0900.
Guanosine 3',5'-bis(diphosphate) <=> GDP. Guanosine 3',5'-bis(diphosphate) + H2O <=> GDP + Diphosphate (R00336, EC 3.1.7.2). Catalysed by GTP diphosphokinase / guanosine-3',5'-bis(diphosphate) 3'-diphosphatase: spoT.
3',5'-Cyclic GMP => GMP. 3',5'-Cyclic GMP + H2O <=> GMP (R01234, EC 3.1.4.17). Catalysed by 3',5'-cyclic-nucleotide phosphodiesterase: UPTC16701_0908.
GTP => dGTP. GTP + Formate <=> dGTP + CO2 + H2O (R11633, EC 1.1.98.6). Catalysed by ribonucleoside-triphosphate reductase (formate): nrdD.
IDP <=> ITP. ATP + IDP <=> ADP + ITP (R00722, EC 2.7.4.6). Catalysed by nucleoside-diphosphate kinase: ndk.
ITP => IMP. ITP + H2O <=> IMP + Diphosphate (R00720, EC 3.6.1.66). Catalysed by XTP/dITP diphosphohydrolase: UPTC16701_1261.
alpha-D-Ribose 1-phosphate <=> D-Ribose 5-phosphate (R01057, EC 5.4.2.2). Catalysed by phosphomannomutase / phosphoglucomutase: UPTC16701_0264.
XTP => Xanthosine 5'-phosphate. XTP + H2O <=> Xanthosine 5'-phosphate + Diphosphate (R02720, EC 3.6.1.66). Catalysed by XTP/dITP diphosphohydrolase: UPTC16701_1261.
dIDP <=> dITP. ATP + dIDP <=> ADP + dITP (R03530, EC 2.7.4.6). Catalysed by nucleoside-diphosphate kinase: ndk.
dITP => 2'-Deoxyinosine 5'-phosphate. dITP + H2O <=> 2'-Deoxyinosine 5'-phosphate + Diphosphate (R03531, EC 3.6.1.66). Catalysed by XTP/dITP diphosphohydrolase: UPTC16701_1261.
3'-AMP => Adenosine. 3'-AMP + H2O <=> Adenosine + Orthophosphate (R01562, EC 3.1.3.6). Catalysed by 5'/3'-nucleotidase: surE.
Guanosine 3'-phosphate => Guanosine. Guanosine 3'-phosphate + H2O <=> Guanosine + Orthophosphate (R02148, EC 3.1.3.6). Catalysed by 5'/3'-nucleotidase: surE.
Sulfate => Adenylyl sulfate. ATP + Sulfate <=> Diphosphate + Adenylyl sulfate (R00529, EC 2.7.7.4). Catalysed by sulfate adenylyltransferase: sat (UPTC16701_0250).
Adenylyl sulfate => P1,P4-Bis(5'-adenosyl)tetraphosphate. Adenylyl sulfate + ATP <=> Sulfate + P1,P4-Bis(5'-adenosyl)tetraphosphate (R01618, EC 2.7.7.53). Catalysed by ATP adenylyltransferase: UPTC16701_0895.

Modules complete in this genome:
Adenine ribonucleotide biosynthesis, IMP => ADP,ATP (M00049)
Guanine ribonucleotide biosynthesis, IMP => GDP,GTP (M00050)
Deoxyribonucleotide biosynthesis, ADP/GDP/CDP/UDP => dATP/dGTP/dCTP/dUTP (M00053)
PRPP biosynthesis, ribose-5P => PRPP (M00005)
